Alanine and aspartate metabolism in Paenisporosarcina sp HGH0030
Subsystem of AGORA2 Paenisporosarcina sp HGH0030, a genome-scale metabolic model of Paenisporosarcina sp HGH0030, version 2.01. It holds 9 reactions and 9 genes.
Reactions are grouped by the subsystem they have in other AGORA2 strains.

1. Alanine glyoxylate aminotransferase (irreversible), EC 2.6.1.44
   L-alanine + glyoxylate -> Glycine + Pyruvate  (cytoplasm)
   Genes: unknown gene and HMPREF1210_RS15940

2. Alanine dehydrogenase (EC 1.4.1.1)
   L-alanine + H2O + NAD+ <-> H+ + NADH + Ammonium + Pyruvate  (cytoplasm)
   Genes: HMPREF1210_RS00760

3. Alanine Racemase, EC 5.1.1.1
   L-alanine <-> D-alanine  (cytoplasm)
   Genes: HMPREF1210_RS16035

4. D-alanine--D-alanine ligase (EC 6.3.2.4)
   2 D-alanine + ATP -> ADP + D-Alanyl-D-alanine + H+ + phosphate  (cytoplasm)

5. D-Amino acid dehydrogenase, EC 1.4.99.1
   D-alanine + FAD + H2O -> FADH2 + Ammonium + Pyruvate  (cytoplasm)
   Genes: HMPREF1210_RS10020

6. L-Asparagine Amidohydrolase / Cyanoamino Acid Metabolism / Nitrogen Metabolism Ec:3.5.1.1 Ec:3.5.1.38
   L-asparagine + H2O -> L-aspartate + Ammonium  (cytoplasm)
   Genes: HMPREF1210_RS04545

7. Argininosuccinate Synthase, EC 6.3.4.5
   L-aspartate + ATP + L-citrulline -> AMP + N(omega)-(L-Arginino)succinate + H+ + Diphosphate  (cytoplasm)
   Genes: HMPREF1210_RS02570

8. Argininosuccinate Lyase, EC 4.3.2.1
   N(omega)-(L-Arginino)succinate <-> L-arginine + Fumarate  (cytoplasm)
   Genes: HMPREF1210_RS02575

9. Aspartate Transaminase, EC 2.6.1.1
   2-Oxoglutarate + L-aspartate <-> L-glutamate + Oxaloacetate  (cytoplasm)
   Genes: HMPREF1210_RS05930 or HMPREF1210_RS04305